AGORA2 Staphylococcus epidermidis NIHLM015: Beta-alanine metabolism
Organism: Staphylococcus epidermidis NIHLM015
8 reactions and 15 genes.

1. Aminobutyraldehyde Dehydrogenase, EC 1.2.1.-, 1.2.1.19, 1.2.1.3
   4-Aminobutanal + Water + Nicotinamide adenine dinucleotide -> 4-Aminobutanoate + 2 proton + Nicotinamide adenine dinucleotide - reduced  (cytosol)
   Genes: (HMPREF9978_RS05045 or HMPREF9978_RS04520 or WP_002447113.1 or WP_002475608.1 or WP_002502172.1 or WP_002475465.1) or (WP_002491002.1 or HMPREF9978_RS07605)
   Rhea 19108; KEGG R02549; MetaNetX MNXR95191

2. 4-Aminobutyraldehyde:nad[c]+ oxidoreductase, EC 1.2.1.3
   4-Aminobutanal + Water + Nicotinamide adenine dinucleotide phosphate <-> 4-Aminobutanoate + 2 proton + Nicotinamide adenine dinucleotide phosphate - reduced  (cytosol)
   Genes: HMPREF9978_RS04520 or HMPREF9978_RS05045 or WP_002475608.1 or WP_002447113.1 or WP_002502172.1 or WP_002475465.1
   MetaNetX MNXR14923

3. Aspartate 1-Decarboxylase, EC 4.1.1.11, 4.1.1.15
   L-aspartate + proton -> beta-alanine + Carbon dioxide  (cytosol)
   Genes: 979216.3.1838.peg
   Rhea 19500; KEGG R00489; MetaNetX MNXR96077

4. B-alanine-pyruvate aminotransferase, EC 2.6.1.18
   beta-alanine + Pyruvate <-> L-alanine + 3-oxopropanoate  (cytosol)
   Genes: WP_002491777.1
   MetaNetX MNXR738

5. N-(D-1-carboxyethyl)-beta-alanine:NAD+ oxidoreductase(beta-alanine-forming)
   beta-Alanopine + Water + Nicotinamide adenine dinucleotide <-> beta-alanine + proton + Nicotinamide adenine dinucleotide - reduced + Pyruvate  (cytosol)
   Genes: HMPREF9978_RS07410

6. N-Acetyl-beta-alanine amidohydrolase
   Water + N-Acetyl-beta-alanine <-> Acetate + beta-alanine  (cytosol)
   Genes: WP_002445893.1 or HMPREF9978_RS10565

7. beta-Alanyl-CoA cmmonia-lyase
   beta-Alanyl-CoA <-> proton + Ammonium + acryloyl-CoA(4-)  (cytosol)
   Genes: HMPREF9978_RS09735 or WP_002457189.1

8. Beta-Aminopropion Aldehyde:NAD+ Oxidoreductase
   beta-Aminopropion aldehyde + Water + Nicotinamide adenine dinucleotide -> beta-alanine + 2 proton + Nicotinamide adenine dinucleotide - reduced  (cytosol)
   Genes: WP_002475608.1 or WP_002447113.1 or HMPREF9978_RS04520 or HMPREF9978_RS05045 or WP_002475465.1 or WP_002502172.1
   MetaNetX MNXR95891